Propanoate metabolism in Staphylococcus warneri
Subsystem of 1292.160 (emmamglass/PATHGENN), a genome-scale metabolic model of Staphylococcus warneri. It holds 6 reactions and 7 genes.
The model file names no subsystems; reactions are grouped by the subsystem or pathway that their identifiers have in BiGG, VMH, KEGG or MetaCyc, so a group may be only a fragment of its pathway.
Identifiers like swa:A284_05115 are KEGG genes, often of other species, which seem to stand in for this genome's matching genes.

reaction | equation | compartment | EC | gene rule | PMID
ATP:propanoate adenyltransferase | Propionate + ATP => Propionyladenylate + PPi | cytosol | 6.2.1.1, 6.2.1.17 | swa:A284_05115 or lok:Loa_02491 or sdo:SD1155_02855 | -
Propionyladenylate:Coa Propionyltransferase | CoA + Propionyladenylate <=> AMP + H+ + Propionyl-CoA | cytosol | 6.2.1.1, 6.2.1.17 | swa:A284_05115 or lok:Loa_02491 or sdo:SD1155_02855 | -
2-Oxobutanoate formate lyase | 2-Oxobutyrate + CoA <=> Formate + Propionyl-CoA | cytosol | 2.3.1.-, 2.3.1.54 | sdo:SD1155_03495 | -
PTAALT-RXN | Phosphate + Propionyl-CoA <=> Propionyl phosphate + CoA | cytosol | 2.3.1.-, 2.3.1.222, 2.3.1.8 | sdo:SD1155_05715 | -
ATP:propanoate phosphotransferase | ATP + Propionate <=> ADP + Propionyl phosphate | cytosol | 2.7.2.1, 2.7.2.15 | sdo:SD1155_10565 | -
2-Hydroxybutyrate:NAD+ oxidoreductase | 2-Hydroxybutyrate + NAD <=> NADH + H+ + 2-Oxobutyrate | cytosol | 1.1.1.27 | sdo:SD1155_02755 | -

Genes: swa:A284_05115, lok:Loa_02491, sdo:SD1155_02855, sdo:SD1155_03495, sdo:SD1155_05715, sdo:SD1155_10565, sdo:SD1155_02755